iCN718 strain model 470.2672: Sulfur metabolism
Organism: Acinetobacter baumannii strain 470.2672
6 reactions and 6 genes.

- ATP C10H12N5O13P3 + H+ + Sulfate → Adenosine 5'-phosphosulfate + Diphosphate in the cytosol. Sulfate adenylyltransferase (EC 2.7.7.4), encoded by ABAYE2790 and ABAYE2791.
- Adenosine 5'-phosphosulfate + ATP C10H12N5O13P3 → ADP C10H12N5O10P2 + H+ + 3'-Phosphoadenylyl sulfate in the cytosol. Adenylyl-sulfate kinase (EC 2.7.1.25), encoded by ABAYE2790.
- 3'-Phosphoadenylyl sulfate + Reduced thioredoxin → 2 H+ + Adenosine 3',5'-bisphosphate + Sulfite + Oxidized thioredoxin in the cytosol. Phosphoadenylyl-sulfate reductase (thioredoxin) (EC 1.8.4.8), encoded by ABAYE0709.
- H2O + Adenosine 3',5'-bisphosphate → AMP C10H12N5O7P + Phosphate in the cytosol. 3',5'-bisphosphate nucleotidase (EC 3.1.3.7, 3.1.3.97), encoded by ABAYE2037.
- 5 H+ + 3 NADPH + Sulfite → 3 H2O + Hydrogen sulfide + 3 NADP+ in the cytosol. Sulfite reductase (NADPH2) (EC 1.8.1.2), encoded by ABAYE0634 or ABAYE0682.
- 3 H2O + 3 NADP+ + Selenite → 4 H+ + 3 NADPH + Selenate in the cytosol. SULRSI, encoded by ABAYE0634.